Glucosinolate biosynthesis in Veillonella parvula
Subsystem of 29466.62 (emmamglass/PATHGENN), a genome-scale metabolic model of Veillonella parvula. It holds 6 reactions and 1 gene.
The model file names no subsystems; reactions are grouped by the subsystem or pathway that their identifiers have in BiGG, VMH, KEGG or MetaCyc, so a group may be only a fragment of its pathway.
Gene identifiers with a prefix, such as vpr:Vpar_0095, appear to be sequence matches in KEGG and can belong to other species.

reaction | equation | compartment | EC | gene rule | PMID
2-(2'-methylthio)ethylmalate hydroxymutase | 2-(2'-Methylthio)ethylmalate ⇌ 3-(2'-Methylthio)ethylmalate | cytosol | 5.4.4.- | vpr:Vpar_0095 | -
2-(3'-methylthio)heptylmalate hydroxymutase | 2-(7'-Methylthio)heptylmalate ⇌ 3-(7'-Methylthio)heptylmalate | cytosol | 5.4.4.- | vpr:Vpar_0095 | -
2-(3'-methylthio)butylmalate hydroxymutase | 2-(4'-Methylthio)butylmalate ⇌ 3-(4'-Methylthio)butylmalate | cytosol | 5.4.4.- | vpr:Vpar_0095 | -
2-(3'-methylthio)pentylmalate hydroxymutase | 2-(5'-Methylthio)pentylmalate ⇌ 3-(5'-Methylthio)pentylmalate | cytosol | 5.4.4.- | vpr:Vpar_0095 | -
2-(3'-methylthio)hexylmalate hydroxymutase | 2-(6'-Methylthio)hexylmalate ⇌ 3-(6'-Methylthio)hexylmalate | cytosol | 5.4.4.- | vpr:Vpar_0095 | -
2-(3'-methylthio)propylmalate hydroxymutase | 2-(3'-Methylthio)propylmalate ⇌ 3-(3'-Methylthio)propylmalate | cytosol | 5.4.4.- | vpr:Vpar_0095 | -